One subsystem of GCF_009696405.1 (pascalaldo/bigg_models_data), a genome-scale metabolic model of an organism or community that the file does not name: 5 reactions and 13 genes.
The model file names no subsystems; reactions are grouped by the subsystem or pathway that their identifiers have in BiGG, VMH, KEGG or MetaCyc, so a group may be only a fragment of its pathway.

1. Alanyl aminopeptidase (cys-gly), EC 3.4.11.1, 3.4.11.2, 3.4.11.23, 3.4.13.-, 3.4.13.18
   Cys Gly + H2O -> L-Cysteine + Glycine  (cytosol)
   Genes: CLOINNGCF_009696405_09980 or CLOINNGCF_009696405_11580 or CLOINNGCF_009696405_11710 or (CLOINNGCF_009696405_19340 and CLOINNGCF_009696405_21620)

2. Cysteine Desulfhydrase, EC 4.4.1.1, 4.4.1.28, 4.4.1.8
   L-Cysteine + H2O -> Hydrogen sulfide + Ammonium + Pyruvate  (cytosol)
   Genes: CLOINNGCF_009696405_02950 or CLOINNGCF_009696405_11715 or CLOINNGCF_009696405_12440 or CLOINNGCF_009696405_14620

3. Cysteine synthase, EC 2.5.1.47, 2.5.1.65
   O-Acetyl-L-serine + Hydrogen sulfide -> Acetate + L-Cysteine + H+  (cytosol)
   Genes: CLOINNGCF_009696405_05695 or CLOINNGCF_009696405_07510 or CLOINNGCF_009696405_18315

4. Cysteine desulfurase
   L-Cysteine <-> L-Alanine + Sulfur  (cytosol)
   Genes: CLOINNGCF_009696405_09980

5. Serine O-acetyltransferase, EC 2.3.1.30
   Acetyl-CoA + L-Serine <-> O-Acetyl-L-serine + Coenzyme A  (cytosol)
   Genes: CLOINNGCF_009696405_05690

Subsystem: Cysteine Metabolism